Cyanoamino acid metabolism in Bifidobacteriaceae bacterium NR017
Subsystem of 2021361.5 (emmamglass/bacterialvaginosis_interactions), a genome-scale metabolic model of Bifidobacteriaceae bacterium NR017. It holds 3 reactions and 2 genes.
The model file names no subsystems; reactions are grouped by the subsystem or pathway that their identifiers have in BiGG, VMH, KEGG or MetaCyc, so a group may be only a fragment of its pathway.
Identifiers like now:GBF35_11770 are KEGG genes, often of other species, which seem to stand in for this genome's matching genes.

- H2O + (R)-Prunasin ⇌ Mandelonitrile + ALPHA-D-GLUCOSE in the cytosol. (R)-Prunasin beta-D-glucohydrolase (EC 3.2.1.118), encoded by now:GBF35_11770 or noa:BKM31_32915.
- (R)-Prunasin + ALPHA-D-GLUCOSE ⇌ (R)-Amygdalin + H2O in the cytosol. amygdalin beta-glucosidase (EC 3.2.1.117), encoded by now:GBF35_11770 or noa:BKM31_32915.
- UDP-glucose + (R)-Prunasin ⇌ UDP + (R)-Amygdalin in the cytosol. rxn40387_c, no gene assigned.